One subsystem of Model Exported from COBRA Toolbox (emilpaulitz/PCM), a genome-scale metabolic model of an organism or community that the file does not name: 20 reactions.

- 0.1305 beta-Carotene + [PR010401] Chlorophyll_a + 0.3212 [PR010401] Chlorophyll_b + 0.1 (3Z)-Phytochromobilin + 0.0112 Zeaxanthin + 0.0112 Antheraxanthin + 0.1497 Lutein + 0.0596 neoxanthin + 0.0112 Violaxanthin + 0.1 epsilon-Carotene + 0.1 7,8-Dihydro-beta-carotene -> Pigments in the chloroplast. PigmentPool (biomass), no gene assigned.
- 5 H2O, water + 10 Adenosine 5-triphosphate + 6 NADPH + 2.5 O2, oxygen + Glucose + 5 H+, proton + Lipid + NAD+ + Nucleotides lump metabolite + Secondary metabolites and precursors prod. in chloroplast + Pigments + Proteins + Starch, X+5 glucose units -> 5 NADP+ + 10 Adenosine 5-diphosphate + 10 Orthophosphate in the chloroplast. BiomassRxn (biomass), no gene assigned.
- 0.301 L-Alanyl-tRNA + 0.225 L-Lysyl-tRNA + 0.377 L-Leucyl-tRNA + 0.262 L-Arginyl-tRNA(Arg) + 0.147 Glutaminyl-tRNA + 0.267 Glycyl-tRNA(Gly) + 0.094 L-Methionyl-tRNA + 0.341 L-Seryl-tRNA(Ser) + 0.257 L-Valyl-tRNA(Val) + 0.122 L-Prolyl-tRNA(Pro) + 0.105 L-Tyrosyl-tRNA(Tyr) + 0.209 L-Aspartyl-tRNA(Asp) + 0.252 L-Glutamyl-tRNA(Glu) + 0.094 L-Histidyl-tRNA(His) + 0.192 L-Threonyl-tRNA(Thr) + 0.073 L-Cysteinyl-tRNA(Cys) + 0.194 L-Isoleucyl-tRNA(Ile) + 0.162 L-Asparaginyl-tRNA(Asn) + 0.156 L-Phenylalanyl-tRNA(Phe) + 0.502 L-Tryptophanyl-tRNA(Trp) -> 0.105 tRNA(Tyr) + 0.301 tRNA(Ala) + 0.262 tRNA(Arg) + 0.162 tRNA(Asn) + 0.209 tRNA(Asp) + 0.073 tRNA(Cys) + 0.147 tRNA(Gln) + 0.267 tRNA(Gly) + 0.094 tRNA(His) + 0.194 tRNA(Ile) + 0.377 tRNA(Leu) + 0.225 tRNA(Lys) + 0.094 tRNA(Met) + 0.156 tRNA(Phe) + 0.122 tRNA(Pro) + 0.341 tRNA(Ser) + 0.192 tRNA(Thr) + 0.502 tRNA(Trp) + 0.257 tRNA(Val) + Proteins + 0.252 tRNA(Glu) in the chloroplast. ProteinPool (biomass), no gene assigned.
- H2O, water + Adenosine 5-triphosphate + 0.447034 prot_standard -> Adenosine 5-monophosphate + Diphosphate, Pyrophosphate + H+, proton in the chloroplast. ATP pyrophosphohydrolase (EC 3.1.4.1, 3.6.1.8, 3.6.1.9), no gene assigned.
- NADPH + NAD+ + 0.447034 prot_standard -> NADH + NADP+ in the chloroplast. NADPH:NAD+ oxidoreductase (EC 1.6.1.1, 1.6.1.2, 1.6.1.3), no gene assigned.
- NADH + NADP+ + 0.447034 prot_standard -> NADPH + NAD+ in the chloroplast. NADPH:NAD+ oxidoreductase (reversible) (EC 1.6.1.1, 1.6.1.2, 1.6.1.3), no gene assigned.
- Glucose + 0.447034 prot_standard -> alpha-D-Glucose in the chloroplast. Convert general glucose to alpha-glucose, no gene assigned.
- Glucose + 0.447034 prot_standard -> beta-D-Glucose in the chloroplast. Convert general glucose to beta-glucose, no gene assigned.
- Pyridoxal phosphate + Pyridoxal + Pyridoxine + Pyridoxamine + Pyridoxine phosphate + Pyridoxamine phosphate -> B6 vitamers in the chloroplast. Pool for B6 vitamers, no gene assigned.
- B6 vitamers -> Pyridoxal phosphate + Pyridoxal + Pyridoxine + Pyridoxamine + Pyridoxine phosphate + Pyridoxamine phosphate in the chloroplast. Pool for B6 vitamers (reversible), no gene assigned.
- B6 vitamers [chloroplast] + 0.1 FAD; Flavin adenine dinucleotide [chloroplast] + 0.1 Glutathione [chloroplast] + 0.1 FMN; Riboflavin-5-phosphate [chloroplast] + 0.1 5,6,7,8-Tetrahydrofolate [chloroplast] + 0.1 Riboflavin [cytosol] + 0.1 Geranyl_diphosphate [chloroplast] + 0.1 Geranylgeranyl_diphosphate [chloroplast] + 0.1 4-Aminobenzoate; p-ABA [cytosol] + 0.1 Isochorismate [cytosol] + 0.1 Thiamin monophosphate [chloroplast] + 0.1 Phylloquinone [chloroplast] + 0.1 alpha-Tocopherol [cytosol] + 0.1 Tetrahydropteroyltri-L-glutamate [chloroplast] + 0.1 S-Sulfo-L-cysteine [chloroplast] + 0.1 ent-Kaurene [cytosol] + 0.1 Strigol [cytosol] + 0.1 Plastoquinone-9 [chloroplast] + 0.1 Xanthoxin [cytosol] + 0.1 trans-Zeatin riboside [cytosol] + 0.1 Isoprene [chloroplast] + 0.1 Melatonin precursor export pseudo metabolite [chloroplast] -> Secondary metabolites and precursors prod. in chloroplast [chloroplast]. precursorPool (biomass), no gene assigned.
- Secondary metabolites and precursors prod. in chloroplast [chloroplast] -> B6 vitamers [chloroplast] + 0.1 FAD; Flavin adenine dinucleotide [chloroplast] + 0.1 Glutathione [chloroplast] + 0.1 FMN; Riboflavin-5-phosphate [chloroplast] + 0.1 5,6,7,8-Tetrahydrofolate [chloroplast] + 0.1 Riboflavin [cytosol] + 0.1 Geranyl_diphosphate [chloroplast] + 0.1 Geranylgeranyl_diphosphate [chloroplast] + 0.1 4-Aminobenzoate; p-ABA [cytosol] + 0.1 Isochorismate [cytosol] + 0.1 Thiamin monophosphate [chloroplast] + 0.1 Phylloquinone [chloroplast] + 0.1 alpha-Tocopherol [cytosol] + 0.1 Tetrahydropteroyltri-L-glutamate [chloroplast] + 0.1 S-Sulfo-L-cysteine [chloroplast] + 0.1 ent-Kaurene [cytosol] + 0.1 Strigol [cytosol] + 0.1 Plastoquinone-9 [chloroplast] + 0.1 Xanthoxin [cytosol] + 0.1 trans-Zeatin riboside [cytosol] + 0.1 Isoprene [chloroplast] + 0.1 Melatonin precursor export pseudo metabolite [chloroplast]. precursorPool (biomass) (reversible), no gene assigned.
- 0.31 dATP + 0.18 dGTP + 0.19 dCTP + 0.16 dTTP + 0.16 dUTP -> Nucleotides lump metabolite in the chloroplast. nucelotidePool (biomass), no gene assigned.
- Nucleotides lump metabolite -> 0.31 dATP + 0.18 dGTP + 0.19 dCTP + 0.16 dTTP + 0.16 dUTP in the chloroplast. nucelotidePool (biomass) (reversible), no gene assigned.
- Magnesium_cation [cytosol] -> Magnesium_cation [chloroplast]. Magnesium Exchange, no gene assigned.
- Magnesium_cation [chloroplast] -> Magnesium_cation [cytosol]. Magnesium Exchange (reversible), no gene assigned.
Boundary reactions, chloroplast, leaves the system: H2O, water; H+, proton; beta-Ionone; (2E,4E,6E)-7-Hydroxy-4-methylhepta-2,4,6-trienal.

Subsystem: pseudo reaction